A KEGG organism pathway
Organism: Vibrio cholerae O1 2012EL-2176 (Prokaryotes > Bacteria > other Gammaproteobacteria > Vibrio)
The steps and any description are KEGG's general ones. This genome's genes are matched to them by orthology.

[Genes]
* EN18_01280: D-alanine--D-alanine ligase [K01921; EC 6.3.2.4]
* alr (EN18_18790): alanine racemase [K01775; EC 5.1.1.1]
* murF (EN18_15070): UDP-N-acetylmuramoyl-tripeptide--D-alanyl-D-alanine ligase [K01929; EC 6.3.2.10]
* mraY (EN18_15065): phospho-N-acetylmuramoyl-pentapeptide-transferase [K01000; EC 2.7.8.13]
* murG (EN18_15050): UDP-diphospho-muramoylpentapeptide beta-N-acetylglucosaminyltransferase [K02563; EC 2.4.1.227]

Name of this pathway: Vancomycin resistance - Vibrio cholerae O1 2012EL-2176
KEGG pathway vcq01502
Class: Human Diseases > Drug resistance: antimicrobial

Vancomycin (VCM) is a glycopeptide antibiotic agent that inhibits the synthesis of peptidolgycan in the production of bacterial cell walls. It is active in most Gram-positive bacteria and acts by binding to the D-Ala-D-Ala C-terminus of pentapeptide, thus blocking the addition of subunits to the peptidoglycan backbone. The resistance to VCM was first described among enterococci in the late 1980s in Europe. Subsequently, vancomycin-resistant enteococci (VRE) have been observed in many countries. The genes encoding resistance are carried on plasmids that can tranfer themselves from cell to cell and on tranponsons that can jump from plamids to the chromosome. Up to now, at least six resistance operon types are characterized, namely VanA, VanB, VanC, VanD, VanE and VanG. The VanA and VanB operons are detected on plasmids or in the chromosome, whereas the rest are found in the chromosome. In addition, Streptomyces, which is non-pathogenic, non-glycopeptide-producing actinomycete, also shows high-level resistance to VCM. In Streptomyces, novel genes (vanK and vanJ) are characterized with no counterparts found in the resistance clusters of pathogenic bacteria. The expression of vancomycin resistance pathway is induced by the VanS-VanR two component system, and D-Ala-D-Lac or D-Ala-D-Ser dipsipeptides are formed in place of D-Ala-D-Ala dipeptide. Thus, VCM cannot bind to pentadepsipeptide[D-Lac] or pentadepsipeptide[D-Ser]. The D-Ala-D-Lac variation shows high levels of resistance to VCM, especially in VanA type, wheras the D-Ala-D-Ser variation shows low levels of resistance. The modified pepidoglycan can interact with cross-linking enzymes (PBPs), thus cell wall is successfully formed.
